# Biosynthesis of cofactors - Azoarcus sp. CIB (part 1 of 2)
KEGG pathway azi01240
Organism: Azoarcus sp. CIB (Prokaryotes > Bacteria > Betaproteobacteria > Azoarcus)
Projected from a reference pathway through KEGG orthologs, so not all of it need apply to this organism.
Class: Pathway map

[Heme biosynthesis, plants and bacteria, glutamate => heme (module M00121, complete in this genome)]
1. L-Glutamate => L-Glutamyl-tRNA(Glu). tRNA(Glu) + L-Glutamate + ATP <=> L-Glutamyl-tRNA(Glu) + Diphosphate + AMP (R05578, EC 6.1.1.17). Catalysed by glutamyl-tRNA synthetase: AzCIB_1598.
2. L-Glutamyl-tRNA(Glu) => (S)-4-Amino-5-oxopentanoate. L-Glutamyl-tRNA(Glu) + NADPH + H+ <=> (S)-4-Amino-5-oxopentanoate + tRNA(Glu) + NADP+ (R04109, EC 1.2.1.70). Catalysed by glutamyl-tRNA reductase: AzCIB_0779.
3. (S)-4-Amino-5-oxopentanoate => 5-Aminolevulinate. 5-Aminolevulinate <=> (S)-4-Amino-5-oxopentanoate (R02272, EC 5.4.3.8). Catalysed by glutamate-1-semialdehyde 2,1-aminomutase: AzCIB_3880.
4. 5-Aminolevulinate => Porphobilinogen. 2 5-Aminolevulinate <=> Porphobilinogen + 2 H2O (R00036, EC 4.2.1.24). Catalysed by porphobilinogen synthase: AzCIB_0866, AzCIB_2309.
5. Porphobilinogen => Hydroxymethylbilane. 4 Porphobilinogen + H2O <=> Hydroxymethylbilane + 4 Ammonia (R00084, EC 2.5.1.61). Catalysed by hydroxymethylbilane synthase: AzCIB_0791.
6. Hydroxymethylbilane => Uroporphyrinogen III. Hydroxymethylbilane <=> Uroporphyrinogen III + H2O (R03165, EC 4.2.1.75). Catalysed by uroporphyrinogen-III synthase: AzCIB_0792.
7. Uroporphyrinogen III => Coproporphyrinogen III. Uroporphyrinogen III <=> Coproporphyrinogen III + 4 CO2 (R03197, EC 4.1.1.37). Catalysed by uroporphyrinogen decarboxylase: AzCIB_4711.
8. Coproporphyrinogen III => Protoporphyrinogen IX. Coproporphyrinogen III + Oxygen <=> Protoporphyrinogen IX + 2 CO2 + 2 H2O (R03220, EC 1.3.3.3). Catalysed by coproporphyrinogen III oxidase: AzCIB_0795. Alternatively: Coproporphyrinogen III + 2 S-Adenosyl-L-methionine <=> Protoporphyrinogen IX + 2 CO2 + 2 L-Methionine + 2 5'-Deoxyadenosine (R06895, EC 1.3.98.3). Catalysed by oxygen-independent coproporphyrinogen III oxidase: AzCIB_3091.
9. Protoporphyrinogen IX => Protoporphyrin. Protoporphyrinogen IX + 3 Acceptor <=> Protoporphyrin + 3 Reduced acceptor (R12605, EC 1.3.99.-). Catalysed by protoporphyrinogen IX oxidase: AzCIB_3901.
10. Protoporphyrin => Heme. Protoporphyrin + Fe2+ <=> Heme + 2 H+ (R00310, EC 4.98.1.1). Catalysed by protoporphyrin/coproporphyrin ferrochelatase: AzCIB_3017.

[Pimeloyl-ACP biosynthesis, BioC-BioH pathway, malonyl-ACP => pimeloyl-ACP (module M00572, complete in this genome)]
1. Malonyl-[acyl-carrier protein] => Malonyl-[acp] methyl ester. S-Adenosyl-L-methionine + Malonyl-[acyl-carrier protein] <=> S-Adenosyl-L-homocysteine + Malonyl-[acp] methyl ester (R09543, EC 2.1.1.197). Catalysed by malonyl-CoA O-methyltransferase: AzCIB_0868, AzCIB_2207.
2. Malonyl-[acp] methyl ester => 3-Ketoglutaryl-[acp] methyl ester. Malonyl-[acp] methyl ester + Malonyl-[acyl-carrier protein] <=> 3-Ketoglutaryl-[acp] methyl ester + CO2 + Acyl-carrier protein (R10115, EC 2.3.1.179, 2.3.1.41). Catalysed by 3-oxoacyl-[acyl-carrier-protein] synthase I: AzCIB_1910; 3-oxoacyl-[acyl-carrier-protein] synthase II: AzCIB_1763, AzCIB_2799.
3. 3-Ketoglutaryl-[acp] methyl ester => 3-Hydroxyglutaryl-[acp] methyl ester. 3-Ketoglutaryl-[acp] methyl ester + NADPH + H+ <=> 3-Hydroxyglutaryl-[acp] methyl ester + NADP+ (R10116, EC 1.1.1.100). Catalysed by 3-oxoacyl-[acyl-carrier protein] reductase: AzCIB_1477, AzCIB_1615, AzCIB_1913, AzCIB_2310, AzCIB_2415, AzCIB_2466, AzCIB_2510, AzCIB_2541, AzCIB_2801.
4. 3-Hydroxyglutaryl-[acp] methyl ester => Enoylglutaryl-[acp] methyl ester. 3-Hydroxyglutaryl-[acp] methyl ester <=> Enoylglutaryl-[acp] methyl ester + H2O (R10117, EC 4.2.1.59). Catalysed by 3-hydroxyacyl-[acyl-carrier-protein] dehydratase: AzCIB_1902, AzCIB_2214.
5. Enoylglutaryl-[acp] methyl ester => Glutaryl-[acp] methyl ester. Enoylglutaryl-[acp] methyl ester + NADPH + H+ <=> Glutaryl-[acp] methyl ester + NADP+ (R10118, EC 1.3.1.10). Catalysed by enoyl-[acyl-carrier protein] reductase I: AzCIB_1559, AzCIB_1831.
6. Glutaryl-[acp] methyl ester => 3-Ketopimeloyl-[acp] methyl ester. Glutaryl-[acp] methyl ester + Malonyl-[acyl-carrier protein] <=> 3-Ketopimeloyl-[acp] methyl ester + CO2 + Acyl-carrier protein (R10119, EC 2.3.1.179, 2.3.1.41). Catalysed by 3-oxoacyl-[acyl-carrier-protein] synthase I: AzCIB_1910; 3-oxoacyl-[acyl-carrier-protein] synthase II: AzCIB_1763, AzCIB_2799.
7. 3-Ketopimeloyl-[acp] methyl ester => 3-Hydroxypimeloyl-[acp] methyl ester. 3-Ketopimeloyl-[acp] methyl ester + NADPH + H+ <=> 3-Hydroxypimeloyl-[acp] methyl ester + NADP+ (R10120, EC 1.1.1.100). Catalysed by 3-oxoacyl-[acyl-carrier protein] reductase: AzCIB_1477, AzCIB_1615, AzCIB_1913, AzCIB_2310, AzCIB_2415, AzCIB_2466, AzCIB_2510, AzCIB_2541, AzCIB_2801.
8. 3-Hydroxypimeloyl-[acp] methyl ester => Enoylpimeloyl-[acp] methyl ester. 3-Hydroxypimeloyl-[acp] methyl ester <=> Enoylpimeloyl-[acp] methyl ester + H2O (R10121, EC 4.2.1.59). Catalysed by 3-hydroxyacyl-[acyl-carrier-protein] dehydratase: AzCIB_1902, AzCIB_2214.
9. Enoylpimeloyl-[acp] methyl ester => Pimeloyl-[acyl-carrier protein] methyl ester. Enoylpimeloyl-[acp] methyl ester + NADPH + H+ <=> Pimeloyl-[acyl-carrier protein] methyl ester + NADP+ (R10122, EC 1.3.1.10). Catalysed by enoyl-[acyl-carrier protein] reductase I: AzCIB_1559, AzCIB_1831.
10. Pimeloyl-[acyl-carrier protein] methyl ester => Pimeloyl-[acyl-carrier protein]. Pimeloyl-[acyl-carrier protein] methyl ester + H2O <=> Pimeloyl-[acyl-carrier protein] + Methanol (R09725, EC 3.1.1.85). Catalysed by pimeloyl-[acyl-carrier protein] methyl ester esterase: AzCIB_2206.

[Riboflavin biosynthesis, plants and bacteria, GTP => riboflavin/FMN/FAD (module M00125, complete in this genome)]
1. GTP => 2,5-Diamino-6-(5-phospho-D-ribosylamino)pyrimidin-4(3H)-one. GTP + 4 H2O <=> Formate + 2,5-Diamino-6-(5-phospho-D-ribosylamino)pyrimidin-4(3H)-one + 2 Orthophosphate (R00425, EC 3.5.4.25). Catalysed by GTP cyclohydrolase II: AzCIB_2554; 3,4-dihydroxy 2-butanone 4-phosphate synthase / GTP cyclohydrolase II: AzCIB_0363.
2. 2,5-Diamino-6-(5-phospho-D-ribosylamino)pyrimidin-4(3H)-one => 5-Amino-6-(5'-phosphoribosylamino)uracil. 2,5-Diamino-6-(5-phospho-D-ribosylamino)pyrimidin-4(3H)-one + H2O <=> 5-Amino-6-(5'-phosphoribosylamino)uracil + Ammonia (R03459, EC 3.5.4.26). Catalysed by diaminohydroxyphosphoribosylaminopyrimidine deaminase / 5-amino-6-(5-phosphoribosylamino)uracil reductase: AzCIB_0883.
3. 5-Amino-6-(5'-phosphoribosylamino)uracil => 5-Amino-6-(5'-phospho-D-ribitylamino)uracil. 5-Amino-6-(5'-phospho-D-ribitylamino)uracil + NADP+ <=> 5-Amino-6-(5'-phosphoribosylamino)uracil + NADPH + H+ (R03458, EC 1.1.1.193). Catalysed by diaminohydroxyphosphoribosylaminopyrimidine deaminase / 5-amino-6-(5-phosphoribosylamino)uracil reductase: AzCIB_0883.
4. 5-Amino-6-(5'-phospho-D-ribitylamino)uracil => 5-Amino-6-(1-D-ribitylamino)uracil. 5-Amino-6-(5'-phospho-D-ribitylamino)uracil + H2O <=> 5-Amino-6-(1-D-ribitylamino)uracil + Orthophosphate (R07280, EC 3.1.3.104). Catalysed by FMN hydrolase / 5-amino-6-(5-phospho-D-ribitylamino)uracil phosphatase: AzCIB_1221.
5. New starting compound: D-Ribulose 5-phosphate => L-3,4-Dihydroxybutan-2-one 4-phosphate. D-Ribulose 5-phosphate <=> L-3,4-Dihydroxybutan-2-one 4-phosphate + Formate (R07281, EC 4.1.99.12). Catalysed by 3,4-dihydroxy 2-butanone 4-phosphate synthase / GTP cyclohydrolase II: AzCIB_0363.
6. 5-Amino-6-(1-D-ribitylamino)uracil + L-3,4-Dihydroxybutan-2-one 4-phosphate => 6,7-Dimethyl-8-(D-ribityl)lumazine. 5-Amino-6-(1-D-ribitylamino)uracil + L-3,4-Dihydroxybutan-2-one 4-phosphate <=> 6,7-Dimethyl-8-(D-ribityl)lumazine + 2 H2O + Orthophosphate (R04457, EC 2.5.1.78). Catalysed by 6,7-dimethyl-8-ribityllumazine synthase: AzCIB_0362.
7. 6,7-Dimethyl-8-(D-ribityl)lumazine => Riboflavin. 2 6,7-Dimethyl-8-(D-ribityl)lumazine <=> Riboflavin + 5-Amino-6-(1-D-ribitylamino)uracil (R00066, EC 2.5.1.9). Catalysed by riboflavin synthase: AzCIB_0364.
8. Riboflavin => FMN. ATP + Riboflavin <=> ADP + FMN (R00549, EC 2.7.1.26). Catalysed by riboflavin kinase / FMN adenylyltransferase: AzCIB_3305.
9. FMN => FAD. ATP + FMN <=> Diphosphate + FAD (R00161, EC 2.7.7.2). Catalysed by riboflavin kinase / FMN adenylyltransferase: AzCIB_3305.

[Ubiquinone biosynthesis, prokaryotes, chorismate (+ polyprenyl-PP) => ubiquinol (module M00117, complete in this genome)]
1. Chorismate <=> 4-Hydroxybenzoate. 4-Hydroxybenzoate + Pyruvate <=> Chorismate (R01302, EC 4.1.3.40). Catalysed by chorismate lyase: AzCIB_4183; chorismate lyase / 3-hydroxybenzoate synthase: AzCIB_1917.
2. 4-Hydroxybenzoate + all-trans-Polyprenyl diphosphate => 4-Hydroxy-3-polyprenylbenzoate. all-trans-Polyprenyl diphosphate + 4-Hydroxybenzoate <=> 4-Hydroxy-3-polyprenylbenzoate + Diphosphate (R05000, EC 2.5.1.39). Catalysed by 4-hydroxybenzoate polyprenyltransferase: AzCIB_4182.
3. 4-Hydroxy-3-polyprenylbenzoate => 2-Polyprenylphenol. 2-Polyprenylphenol + CO2 <=> 4-Hydroxy-3-polyprenylbenzoate (R04985, EC 4.1.1.98). Catalysed by 4-hydroxy-3-polyprenylbenzoate decarboxylase: AzCIB_4179; flavin prenyltransferase: AzCIB_2692, AzCIB_4578.
4. 2-Polyprenylphenol => 2-Polyprenyl-6-hydroxyphenol. 2-Polyprenylphenol + NADPH + H+ + Oxygen <=> 2-Polyprenyl-6-hydroxyphenol + NADP+ + H2O (R08768, EC 1.14.13.240). Catalysed by 2-polyprenylphenol 6-hydroxylase: AzCIB_0562.
5. 2-Polyprenyl-6-hydroxyphenol => 2-Polyprenyl-6-methoxyphenol. 2-Polyprenyl-6-hydroxyphenol + S-Adenosyl-L-methionine <=> 2-Polyprenyl-6-methoxyphenol + S-Adenosyl-L-homocysteine (R08769, EC 2.1.1.222). Catalysed by 2-polyprenyl-6-hydroxyphenyl methylase / 3-demethylubiquinone-9 3-methyltransferase: AzCIB_3624.
6. 2-Polyprenyl-6-methoxyphenol => 2-Methoxy-6-all-trans-polyprenyl-1,4-benzoquinol. 2-Polyprenyl-6-methoxyphenol + Oxygen <=> 2-Methoxy-6-all-trans-polyprenyl-1,4-benzoquinol + H2O (R12658, EC 1.14.13.-). Catalysed by 2-octaprenyl-6-methoxyphenol hydroxylase: AzCIB_0801.
7. 2-Methoxy-6-all-trans-polyprenyl-1,4-benzoquinol => 5-Methoxy-2-methyl-3-(all-trans-polyprenyl)benzene-1,4-diol. S-Adenosyl-L-methionine + 2-Methoxy-6-all-trans-polyprenyl-1,4-benzoquinol <=> S-Adenosyl-L-homocysteine + 5-Methoxy-2-methyl-3-(all-trans-polyprenyl)benzene-1,4-diol (R09737, EC 2.1.1.201). Catalysed by demethylmenaquinone methyltransferase / 2-methoxy-6-polyprenyl-1,4-benzoquinol methylase: AzCIB_0092.
8. 5-Methoxy-2-methyl-3-(all-trans-polyprenyl)benzene-1,4-diol => 3-Demethylubiquinol. 5-Methoxy-2-methyl-3-(all-trans-polyprenyl)benzene-1,4-diol + Reduced acceptor + Oxygen <=> 3-Demethylubiquinol + Acceptor + H2O (R12067, EC 1.14.99.60). Catalysed by 3-demethoxyubiquinol 3-hydroxylase: AzCIB_0929.
9. 3-Demethylubiquinol => Ubiquinol. S-Adenosyl-L-methionine + 3-Demethylubiquinol <=> S-Adenosyl-L-homocysteine + Ubiquinol (R12657, EC 2.1.1.64). Catalysed by 2-polyprenyl-6-hydroxyphenyl methylase / 3-demethylubiquinone-9 3-methyltransferase: AzCIB_3624.

[Tetrahydrofolate biosynthesis, GTP => THF (module M00126, complete in this genome)]
1. GTP => Formamidopyrimidine nucleoside triphosphate. GTP + H2O <=> Formamidopyrimidine nucleoside triphosphate (R00428, EC 3.5.4.16). Catalysed by GTP cyclohydrolase IA: AzCIB_1557, AzCIB_2530; GTP cyclohydrolase IB: AzCIB_3316.
2. Formamidopyrimidine nucleoside triphosphate => 2,5-Diaminopyrimidine nucleoside triphosphate. Formamidopyrimidine nucleoside triphosphate + H2O <=> 2,5-Diaminopyrimidine nucleoside triphosphate + Formate (R05046, EC 3.5.4.16). Catalysed by GTP cyclohydrolase IA: AzCIB_1557, AzCIB_2530; GTP cyclohydrolase IB: AzCIB_3316.
3. 2,5-Diaminopyrimidine nucleoside triphosphate <=> 2,5-Diamino-6-(5'-triphosphoryl-3',4'-trihydroxy-2'-oxopentyl)-amino-4-oxopyrimidine (R05048, EC 3.5.4.16). Catalysed by GTP cyclohydrolase IA: AzCIB_1557, AzCIB_2530; GTP cyclohydrolase IB: AzCIB_3316.
4. 2,5-Diamino-6-(5'-triphosphoryl-3',4'-trihydroxy-2'-oxopentyl)-amino-4-oxopyrimidine => 7,8-Dihydroneopterin 3'-triphosphate. 7,8-Dihydroneopterin 3'-triphosphate + H2O <=> 2,5-Diamino-6-(5'-triphosphoryl-3',4'-trihydroxy-2'-oxopentyl)-amino-4-oxopyrimidine (R04639, EC 3.5.4.16). Catalysed by GTP cyclohydrolase IA: AzCIB_1557, AzCIB_2530; GTP cyclohydrolase IB: AzCIB_3316.
5. 7,8-Dihydroneopterin 3'-triphosphate => Dihydroneopterin phosphate. 7,8-Dihydroneopterin 3'-triphosphate + H2O <=> Dihydroneopterin phosphate + Diphosphate (R04638, EC 3.6.1.67). Catalysed by dihydroneopterin triphosphate diphosphatase: AzCIB_3648.
6. Dihydroneopterin phosphate => 7,8-Dihydroneopterin. Reaction R04621. No gene is listed for this step.
- Alternative to steps 5-6: 7,8-Dihydroneopterin 3'-triphosphate => 7,8-Dihydroneopterin. 7,8-Dihydroneopterin 3'-triphosphate + 3 H2O <=> 7,8-Dihydroneopterin + 3 Orthophosphate (R04620, EC 3.1.3.1). Catalysed by alkaline phosphatase D: AzCIB_1194.
7. 7,8-Dihydroneopterin => 6-(Hydroxymethyl)-7,8-dihydropterin. 7,8-Dihydroneopterin <=> Glycolaldehyde + 6-(Hydroxymethyl)-7,8-dihydropterin (R03504, EC 4.1.2.25). Catalysed by 7,8-dihydroneopterin aldolase/epimerase/oxygenase: AzCIB_1174, AzCIB_2128, AzCIB_3223.
8. 6-(Hydroxymethyl)-7,8-dihydropterin => 6-Hydroxymethyl-7,8-dihydropterin diphosphate. ATP + 6-(Hydroxymethyl)-7,8-dihydropterin <=> AMP + 6-Hydroxymethyl-7,8-dihydropterin diphosphate (R03503, EC 2.7.6.3). Catalysed by 2-amino-4-hydroxy-6-hydroxymethyldihydropteridine diphosphokinase: AzCIB_3514.
9. From the product of step 7: 6-(Hydroxymethyl)-7,8-dihydropterin => Dihydropteroate. 6-(Hydroxymethyl)-7,8-dihydropterin + 4-Aminobenzoate <=> Dihydropteroate + H2O (R03066, EC 2.5.1.15). Catalysed by dihydropteroate synthase: AzCIB_3004.
10. From the product of step 8: 6-Hydroxymethyl-7,8-dihydropterin diphosphate => Dihydropteroate. 6-Hydroxymethyl-7,8-dihydropterin diphosphate + 4-Aminobenzoate <=> Diphosphate + Dihydropteroate (R03067, EC 2.5.1.15). Catalysed by dihydropteroate synthase: AzCIB_3004.
11. Dihydropteroate => Dihydrofolate. ATP + Dihydropteroate + L-Glutamate <=> ADP + Orthophosphate + Dihydrofolate (R02237, EC 6.3.2.12, 6.3.2.17). Catalysed by dihydrofolate synthase / folylpolyglutamate synthase: AzCIB_3033.
12. Dihydrofolate <=> Tetrahydrofolate. Tetrahydrofolate + NAD+ <=> Dihydrofolate + NADH + H+ (R00936, EC 1.5.1.3). Catalysed by dihydrofolate reductase: AzCIB_3194. Alternatively: Tetrahydrofolate + NADP+ <=> Dihydrofolate + NADPH + H+ (R00939, EC 1.5.1.3). Catalysed by dihydrofolate reductase: AzCIB_3194.

[Ubiquinone biosynthesis, O2-independent, prokaryotes, chorismate (+ polyprenyl-PP) => ubiquinol (module M00989, complete in this genome)]
1. Chorismate <=> 4-Hydroxybenzoate. Reaction R01302 (AzCIB_4183, AzCIB_1917), as in step 1 of module M00117.
2. 4-Hydroxybenzoate + all-trans-Polyprenyl diphosphate => 4-Hydroxy-3-polyprenylbenzoate. Reaction R05000 (AzCIB_4182), as in step 2 of module M00117.
3. 4-Hydroxy-3-polyprenylbenzoate => 2-Polyprenylphenol. Reaction R04985 (AzCIB_4179, AzCIB_2692, AzCIB_4578), as in step 3 of module M00117.
4. 2-Polyprenylphenol => 2-Polyprenyl-6-hydroxyphenol. 2-Polyprenylphenol + Prephenate + Acceptor <=> 2-Polyprenyl-6-hydroxyphenol + Phenylpyruvate + CO2 + Reduced acceptor (R13439, EC 1.97.1.15). Catalysed by 2-(all-trans-polyprenyl)phenol 6-hydroxylase (prephenate) UbiU: AzCIB_0396; 2-(all-trans-polyprenyl)phenol 6-hydroxylase (prephenate) UbiV: AzCIB_0395.
5. 2-Polyprenyl-6-hydroxyphenol => 2-Polyprenyl-6-methoxyphenol. Reaction R08769 (AzCIB_3624), as in step 5 of module M00117.
6. 2-Polyprenyl-6-methoxyphenol => 2-Methoxy-6-all-trans-polyprenyl-1,4-benzoquinol. 2-Polyprenyl-6-methoxyphenol + Prephenate + Acceptor <=> 2-Methoxy-6-all-trans-polyprenyl-1,4-benzoquinol + Phenylpyruvate + CO2 + Reduced acceptor (R13440, EC 1.97.1.15). Catalysed by 2-(all-trans-polyprenyl)phenol 6-hydroxylase (prephenate) UbiU: AzCIB_0396; 2-(all-trans-polyprenyl)phenol 6-hydroxylase (prephenate) UbiV: AzCIB_0395.
7. 2-Methoxy-6-all-trans-polyprenyl-1,4-benzoquinol => 5-Methoxy-2-methyl-3-(all-trans-polyprenyl)benzene-1,4-diol. Reaction R09737 (AzCIB_0092), as in step 7 of module M00117.
8. 5-Methoxy-2-methyl-3-(all-trans-polyprenyl)benzene-1,4-diol => 3-Demethylubiquinol. 5-Methoxy-2-methyl-3-(all-trans-polyprenyl)benzene-1,4-diol + Prephenate + Acceptor <=> 3-Demethylubiquinol + Phenylpyruvate + CO2 + Reduced acceptor (R13441, EC 1.97.1.15). Catalysed by 2-(all-trans-polyprenyl)phenol 6-hydroxylase (prephenate) UbiU: AzCIB_0396; 2-(all-trans-polyprenyl)phenol 6-hydroxylase (prephenate) UbiV: AzCIB_0395.
9. 3-Demethylubiquinol => Ubiquinol. Reaction R12657 (AzCIB_3624), as in step 9 of module M00117.

[Pyrimidine ribonucleotide biosynthesis, UMP => UDP/UTP,CDP/CTP (module M00052, complete in this genome)]
1. UMP <=> UDP. ATP + UMP <=> ADP + UDP (R00158, EC 2.7.4.22). Catalysed by uridylate kinase: AzCIB_2223.
2. UDP <=> UTP. ATP + UDP <=> ADP + UTP (R00156, EC 2.7.4.6). Catalysed by nucleoside-diphosphate kinase: AzCIB_0716.
3. UTP => CTP. ATP + UTP + Ammonia <=> ADP + Orthophosphate + CTP (R00571, EC 6.3.4.2). Catalysed by CTP synthase: AzCIB_1976. Alternatively: ATP + UTP + L-Glutamine + H2O <=> ADP + Orthophosphate + CTP + L-Glutamate (R00573, EC 6.3.4.2). Catalysed by CTP synthase: AzCIB_1976.
4. CTP <=> CDP. ATP + CDP <=> ADP + CTP (R00570, EC 2.7.4.6). Catalysed by nucleoside-diphosphate kinase: AzCIB_0716.

[NAD biosynthesis, aspartate => quinolinate => NAD (module M00115, complete in this genome)]
1. L-Aspartate => Iminoaspartate. L-Aspartate + Oxygen <=> Iminoaspartate + Hydrogen peroxide (R00481, EC 1.4.3.16). Catalysed by L-aspartate oxidase: AzCIB_2797.
2. Iminoaspartate => Quinolinate. Quinolinate + 2 H2O + Orthophosphate <=> Iminoaspartate + Glycerone phosphate (R04292, EC 2.5.1.72). Catalysed by quinolinate synthase: AzCIB_0581.
3. Quinolinate => Nicotinate D-ribonucleotide. Nicotinate D-ribonucleotide + Diphosphate + CO2 <=> Quinolinate + 5-Phospho-alpha-D-ribose 1-diphosphate (R03348, EC 2.4.2.19). Catalysed by nicotinate-nucleotide pyrophosphorylase (carboxylating): AzCIB_2899.
4. Nicotinate D-ribonucleotide => Deamino-NAD+. ATP + Nicotinate D-ribonucleotide <=> Diphosphate + Deamino-NAD+ (R03005, EC 2.7.7.18). Catalysed by nicotinate-nucleotide adenylyltransferase: AzCIB_0484.
5. Deamino-NAD+ => NAD+. ATP + Deamino-NAD+ + L-Glutamine + H2O <=> AMP + Diphosphate + NAD+ + L-Glutamate (R00257, EC 6.3.5.1). Catalysed by NAD+ synthase (glutamine-hydrolysing): AzCIB_3083.

[Coenzyme A biosynthesis, pantothenate => CoA (module M00120, complete in this genome)]
1. Pantothenate => D-4'-Phosphopantothenate. ATP + Pantothenate <=> ADP + D-4'-Phosphopantothenate (R03018, EC 2.7.1.33). Catalysed by type III pantothenate kinase: AzCIB_0573.
2. D-4'-Phosphopantothenate => (R)-4'-Phosphopantothenoyl-L-cysteine. CTP + D-4'-Phosphopantothenate + L-Cysteine <=> CMP + Diphosphate + (R)-4'-Phosphopantothenoyl-L-cysteine (R04231, EC 6.3.2.5). Catalysed by phosphopantothenoylcysteine decarboxylase / phosphopantothenate---cysteine ligase: AzCIB_3281.
3. (R)-4'-Phosphopantothenoyl-L-cysteine => Pantetheine 4'-phosphate. (R)-4'-Phosphopantothenoyl-L-cysteine <=> Pantetheine 4'-phosphate + CO2 (R03269, EC 4.1.1.36). Catalysed by phosphopantothenoylcysteine decarboxylase / phosphopantothenate---cysteine ligase: AzCIB_3281.
4. Pantetheine 4'-phosphate => Dephospho-CoA. ATP + Pantetheine 4'-phosphate <=> Diphosphate + Dephospho-CoA (R03035, EC 2.7.7.3). Catalysed by pantetheine-phosphate adenylyltransferase: AzCIB_0605.
5. Dephospho-CoA => CoA. ATP + Dephospho-CoA <=> ADP + CoA (R00130, EC 2.7.1.24). Catalysed by dephospho-CoA kinase: AzCIB_0570.

[Biotin biosynthesis, pimeloyl-ACP/CoA => biotin (module M00123, complete in this genome)]
1. Pimeloyl-[acyl-carrier protein] => 8-Amino-7-oxononanoate. Pimeloyl-[acyl-carrier protein] + L-Alanine <=> 8-Amino-7-oxononanoate + Acyl-carrier protein + CO2 (R10124, EC 2.3.1.47). Catalysed by 8-amino-7-oxononanoate synthase: AzCIB_2205.
2. New starting compound: Pimeloyl-CoA => 8-Amino-7-oxononanoate. Pimeloyl-CoA + L-Alanine <=> 8-Amino-7-oxononanoate + CoA + CO2 (R03210, EC 2.3.1.47). Catalysed by 8-amino-7-oxononanoate synthase: AzCIB_2205.
3. 8-Amino-7-oxononanoate => 7,8-Diaminononanoate. S-Adenosyl-L-methionine + 8-Amino-7-oxononanoate <=> S-Adenosyl-4-methylthio-2-oxobutanoate + 7,8-Diaminononanoate (R03231, EC 2.6.1.62). Catalysed by adenosylmethionine---8-amino-7-oxononanoate aminotransferase: AzCIB_2204.
4. 7,8-Diaminononanoate => Dethiobiotin. ATP + 7,8-Diaminononanoate + CO2 <=> ADP + Orthophosphate + Dethiobiotin (R03182, EC 6.3.3.3). Catalysed by dethiobiotin synthetase: AzCIB_2208.
5. Dethiobiotin => Biotin. Dethiobiotin + Sulfur donor + 2 S-Adenosyl-L-methionine + 2 e- + 2 H+ <=> Biotin + 2 L-Methionine + 2 5'-Deoxyadenosine (R01078, EC 2.8.1.6). Catalysed by biotin synthase: AzCIB_0869.

[Molybdenum cofactor biosynthesis, GTP => molybdenum cofactor (module M00880, complete in this genome)]
1. GTP => (8S)-3',8-Cyclo-7,8-dihydroguanosine 5'-triphosphate. GTP + S-Adenosyl-L-methionine + Reduced acceptor <=> (8S)-3',8-Cyclo-7,8-dihydroguanosine 5'-triphosphate + 5'-Deoxyadenosine + L-Methionine + Acceptor (R09394, EC 4.1.99.22). Catalysed by GTP 3',8-cyclase: AzCIB_2817.
2. (8S)-3',8-Cyclo-7,8-dihydroguanosine 5'-triphosphate => Precursor Z. (8S)-3',8-Cyclo-7,8-dihydroguanosine 5'-triphosphate + H2O <=> Precursor Z + Diphosphate (R11372, EC 4.6.1.17). Catalysed by cyclic pyranopterin monophosphate synthase: AzCIB_1109.
3. Precursor Z => Molybdopterin. Precursor Z + 2 Thiocarboxy-[sulfur-carrier protein] <=> Molybdopterin + 2 Sulfur-carrier protein (R09395, EC 2.8.1.12). Catalysed by molybdopterin synthase catalytic subunit: AzCIB_1855.
4. Molybdopterin => Adenylated molybdopterin. ATP + Molybdopterin <=> Diphosphate + Adenylated molybdopterin (R09726, EC 2.7.7.75). Catalysed by molybdopterin adenylyltransferase: AzCIB_0893.
5. Adenylated molybdopterin => Molybdoenzyme molybdenum cofactor. Adenylated molybdopterin + Molybdate <=> Molybdoenzyme molybdenum cofactor + AMP + H2O (R09735, EC 2.10.1.1). Catalysed by molybdopterin molybdotransferase: AzCIB_0863, AzCIB_1857.

[Adenine ribonucleotide biosynthesis, IMP => ADP,ATP (module M00049, complete in this genome)]
1. IMP => N6-(1,2-Dicarboxyethyl)-AMP. GTP + IMP + L-Aspartate <=> GDP + Orthophosphate + N6-(1,2-Dicarboxyethyl)-AMP (R01135, EC 6.3.4.4). Catalysed by adenylosuccinate synthase: AzCIB_0731.
2. N6-(1,2-Dicarboxyethyl)-AMP => AMP. N6-(1,2-Dicarboxyethyl)-AMP <=> Fumarate + AMP (R01083, EC 4.3.2.2). Catalysed by adenylosuccinate lyase: AzCIB_3772.
3. AMP => ADP. ATP + AMP <=> 2 ADP (R00127, EC 2.7.4.3). Catalysed by adenylate kinase: AzCIB_3134.
4. ADP => ATP. ATP + NDP <=> ADP + Nucleoside triphosphate (R00331, EC 2.7.4.6). Catalysed by nucleoside-diphosphate kinase: AzCIB_0716.

[Lipoic acid biosynthesis, plants and bacteria, octanoyl-ACP => dihydrolipoyl-E2/H (module M00881, complete in this genome)]
1. Octanoyl-[acp] => [Lipoyl-carrier protein E2]-N6-octanoyl-L-lysine. Octanoyl-[acp] + Lipoyl-carrier protein E2 <=> [Lipoyl-carrier protein E2]-N6-octanoyl-L-lysine + Acyl-carrier protein (R12427, EC 2.3.1.181). Catalysed by lipoyl(octanoyl) transferase: AzCIB_0112.
2. [Lipoyl-carrier protein E2]-N6-octanoyl-L-lysine => Enzyme N6-(dihydrolipoyl)lysine. [Lipoyl-carrier protein E2]-N6-octanoyl-L-lysine + [Fe-S] cluster scaffold protein carrying a [4Fe-4S]2+ cluster + 2 S-Adenosyl-L-methionine + 2 Reduced [2Fe-2S] ferredoxin + 8 H+ <=> Enzyme N6-(dihydrolipoyl)lysine + [Fe-S] cluster scaffold protein + 2 Hydrogen sulfide + 4 Fe2+ + 2 L-Methionine + 2 5'-Deoxyadenosine + 2 Oxidized [2Fe-2S] ferredoxin (R12423, EC 2.8.1.8). Catalysed by lipoyl synthase: AzCIB_0113, AzCIB_1173, AzCIB_3856.
3. From the substrate of step 1: Octanoyl-[acp] => [Glycine cleavage system H]-N6-octanoyl-L-lysine. Octanoyl-[acp] + Glycine cleavage system H <=> [Glycine cleavage system H]-N6-octanoyl-L-lysine + Acyl-carrier protein (R12428, EC 2.3.1.181). Catalysed by lipoyl(octanoyl) transferase: AzCIB_0112.
4. [Glycine cleavage system H]-N6-octanoyl-L-lysine => Dihydrolipoylprotein. [Glycine cleavage system H]-N6-octanoyl-L-lysine + [Fe-S] cluster scaffold protein carrying a [4Fe-4S]2+ cluster + 2 S-Adenosyl-L-methionine + 2 Reduced [2Fe-2S] ferredoxin + 8 H+ <=> Dihydrolipoylprotein + [Fe-S] cluster scaffold protein + 2 Hydrogen sulfide + 4 Fe2+ + 2 L-Methionine + 2 5'-Deoxyadenosine + 2 Oxidized [2Fe-2S] ferredoxin (R12424, EC 2.8.1.8). Catalysed by lipoyl synthase: AzCIB_0113, AzCIB_1173, AzCIB_3856.

[Glutathione biosynthesis, glutamate => glutathione (module M00118, complete in this genome)]
1. L-Glutamate => gamma-L-Glutamyl-L-cysteine. ATP + L-Glutamate + L-Cysteine <=> ADP + Orthophosphate + gamma-L-Glutamyl-L-cysteine (R00894, EC 6.3.2.2). Catalysed by glutamate---cysteine ligase: AzCIB_4370.
2. gamma-L-Glutamyl-L-cysteine => Glutathione. ATP + gamma-L-Glutamyl-L-cysteine + Glycine <=> ADP + Orthophosphate + Glutathione (R00497, EC 6.3.2.3). Catalysed by glutathione synthase: AzCIB_4369.
